KBase model GCF_000284095.1: Phenylalanine, tyrosine and tryptophan biosynthesis
Organism: Selenomonas ruminantium subsp. lactilytica TAM6421
19 reactions and 21 genes.
The model file names no subsystems; reactions are grouped by the subsystem or pathway that their identifiers have in BiGG, VMH, KEGG or MetaCyc, so a group may be only a fragment of its pathway.

1. ATP:shikimate 3-phosphotransferase (rxn01739_c0), EC 2.7.1.71
   ATP + Shikimate ⇌ ADP + H+ + 3-phosphoshikimate  (cytosol)
   Genes: SELR_RS10275

2. Phosphoenolpyruvate:3-phosphoshikimate 5-O-(1-carboxyvinyl)-transferase (rxn02476_c0), EC 2.5.1.19
   Phosphoenolpyruvate + 3-phosphoshikimate ⇌ Phosphate + 5-O--1-Carboxyvinyl-3-phosphoshikimate  (cytosol)
   Genes: SELR_RS09860

3. 5-O-(1-Carboxyvinyl)-3-phosphoshikimate phosphate-lyase (chorismate-forming) (rxn01255_c0), EC 4.2.3.5
   5-O--1-Carboxyvinyl-3-phosphoshikimate → Phosphate + Chorismate  (cytosol)
   Genes: SELR_RS10280

4. Chorismate pyruvate-lyase (amino-accepting) (rxn00727_c0), EC 4.1.3.27
   L-Glutamine + Chorismate → Pyruvate + L-Glutamate + H+ + Anthranilate  (cytosol)
   Genes: SELR_RS05225 and SELR_RS05230

5. N-(5-Phospho-D-ribosyl)anthranilate:pyrophosphate phosphoribosyl-transferase (rxn00791_c0), EC 2.4.2.18
   Anthranilate + PRPP → PPi + H+ + N-5-phosphoribosyl-anthranilate  (cytosol)
   Genes: SELR_RS05155

6. N-(5-Phospho-beta-D-ribosyl)anthranilate ketol-isomerase (rxn02508_c0), EC 5.3.1.24
   N-5-phosphoribosyl-anthranilate ⇌ 1-(2-carboxyphenylamino)-1-deoxyribulose 5-phosphate  (cytosol)
   Genes: SELR_RS09520

7. 1-(2-Carboxyphenylamino)-1-deoxy-D-ribulose-5-phosphate carboxy-lyase(cyclizing) (rxn02507_c0), EC 4.1.1.48
   H+ + 1-(2-carboxyphenylamino)-1-deoxyribulose 5-phosphate → H2O + CO2 + Indoleglycerol phosphate  (cytosol)
   Genes: SELR_RS05160

8. (1S,2R)-1-C-(indol-3-yl)glycerol 3-phosphate D-glyceraldehyde-3-phosphate-lyase (rxn01682_c0), EC 4.1.2.8, 4.2.1.20
   Indoleglycerol phosphate ⇌ Glyceraldehyde3-phosphate + indol  (cytosol)
   Genes: SELR_RS05165 and SELR_RS05170

9. L-serine hydro-lyase (adding indole; L-tryptophan-forming) (rxn00474_c0), EC 4.2.1.122, 4.2.1.20
   L-Serine + indol → H2O + L-Tryptophan  (cytosol)
   Genes: SELR_RS05165 and SELR_RS05170

10. Chorismate pyruvatemutase (rxn01256_c0), EC 5.4.99.5
   Chorismate → Prephenate  (cytosol)
   Genes: SELR_RS10215

11. Prephenate:NAD+ oxidoreductase(decarboxylating) (rxn01268_c0), EC 1.3.1.12
   NAD + Prephenate → NADH + CO2 + p-hydroxyphenylpyruvate  (cytosol)
   Genes: SELR_RS05200

12. Prephenate:NADP+ oxidoreductase(decarboxylating) (rxn01269_c0), EC 1.3.1.13
   NADP + Prephenate → NADPH + CO2 + p-hydroxyphenylpyruvate  (cytosol)
   Genes: SELR_RS05200

13. prephenate hydro-lyase (decarboxylating; phenylpyruvate-forming) (rxn01000_c0), EC 4.2.1.51, 4.2.1.91
   H+ + Prephenate → H2O + CO2 + Phenylpyruvate  (cytosol)
   Genes: SELR_RS01800 or SELR_RS03925

14. L-arogenate:2-oxoglutarate aminotransferase (rxn01270_c0), EC 2.6.1.57, 2.6.1.78
   Oxaloacetate + Pretyrosine ⇌ L-Aspartate + Prephenate  (cytosol)
   Genes: SELR_RS07860 and SELR_RS05945

15. chorismate pyruvate-lyase (amino-accepting; anthranilate-forming) (rxn00726_c0), EC 4.1.3.27
   NH3 + Chorismate → H2O + Pyruvate + H+ + Anthranilate  (cytosol)
   Genes: SELR_RS05225 and SELR_RS05230

16. Shikimate:NADP+ 3-oxidoreductase (rxn01740_c0), EC 1.1.1.25, 1.1.1.282
   NADP + Shikimate ⇌ NADPH + H+ + 3-Dehydroshikimate  (cytosol)
   Genes: SELR_RS05060

17. Phosphoenolpyruvate:D-erythrose-4-phosphate C-(1-carboxyvinyl)transferase (phosphate hydrolysing, 2-carboxy-2-oxoethyl-forming) (rxn01332_c0), EC 2.5.1.54, 4.1.2.15
   H2O + Phosphoenolpyruvate + D-Erythrose4-phosphate → Phosphate + DAHP  (cytosol)
   Genes: SELR_RS01805 and SELR_RS05195

18. 2-Dehydro-3-deoxy-D-arabino-heptonate 7-phosphate phosphate-lyase (cyclyzing) (rxn02212_c0), EC 4.2.3.4
   DAHP → Phosphate + 5-Dehydroquinate  (cytosol)
   Genes: SELR_RS10270

19. 3-Dehydroquinate hydro-lyase (rxn02213_c0), EC 4.2.1.10
   5-Dehydroquinate → H2O + 3-Dehydroshikimate  (cytosol)
   Genes: SELR_RS07820